242231.10 (emmamglass/PATHGENN): One carbon pool by folate
Organism: Neisseria gonorrhoeae FA 1090
15 reactions and 12 genes.
The model file names no subsystems; reactions are grouped by the subsystem or pathway that their identifiers have in BiGG, VMH, KEGG or MetaCyc, so a group may be only a fragment of its pathway.
The model names genes by KEGG entries, such as ngo:NGO1406. These are probably homologs, not this organism's own genes.

- 5-Formyltetrahydrofolate + H+ → 5-10-Methenyltetrahydrofolate + H2O in the cytosol. RXN-6321 (EC 2.1.2.10), encoded by ngo:NGO1406 or age:AA314_08926.
- H+ + 10-Formyltetrahydrofolate ⇌ H2O + 5-10-Methenyltetrahydrofolate in the cytosol. Methenyltetrahydrofolate Cyclohydrolase (EC 3.5.4.9), encoded by ngo:NGO1999.
- NADPH + 5-10-Methenyltetrahydrofolate ⇌ NADP + 5-10-Methylenetetrahydrofolate in the cytosol. Methylenetetrahydrofolate Dehydrogenase (Nadp+) (EC 1.5.1.5), encoded by ngo:NGO1999.
- NADH + H+ + 5-10-Methylenetetrahydrofolate ⇌ 5-Methyltetrahydrofolate + NAD in the cytosol. 5-Methyltetrahydrofolate:Nad+ Oxidoreductase (EC 1.5.1.20), encoded by ngo:NGO0929.
- NADPH + H+ + 5-10-Methylenetetrahydrofolate ⇌ NADP + 5-Methyltetrahydrofolate in the cytosol. 5,10-methylenetetrahydrofolate reductase (FADH)-(NADP) (EC 1.5.1.20), encoded by ngo:NGO0929.
- N-Formyl-GAR + 2 H+ + Tetrahydrofolate ⇌ GAR + H2O + 5-10-Methenyltetrahydrofolate in the cytosol. N2-Formyl-N1-(5-phospho-D-ribosyl)glycinamide formyltransferase (EC 2.1.2.2), encoded by ngk:NGK_0286.
- ATP + 5-Formyltetrahydrofolate → ADP + Phosphate + 5-10-Methenyltetrahydrofolate in the cytosol. 5-Formyltetrahydrofolate Cyclo-Ligase (EC 6.3.3.2), encoded by ngo:NGO1977.
- Folate + 2 NADPH + 2 H+ ⇌ 2 NADP + Tetrahydrofolate in the cytosol. 5,6,7,8-Tetrahydrofolate:Nadp+ Oxidoreductase (EC 1.5.1.3), encoded by this:HZT40_08735 or nmx:NMA510612_2476.
- NADP + Tetrahydrofolate ⇌ NADPH + H+ + Dihydrofolate in the cytosol. 5,6,7,8-tetrahydrofolate:NADP+ oxidoreductase (EC 1.5.1.3), encoded by this:HZT40_08735 or nmx:NMA510612_2476.
- NAD + Dihydrofolate ⇌ NADH + H+ + Folate in the cytosol. Dihydrofolate:NAD+ oxidoreductase (EC 1.5.1.3), encoded by this:HZT40_08735 or nmx:NMA510612_2476.
- 2 NAD + Tetrahydrofolate ⇌ 2 NADH + 2 H+ + Folate in the cytosol. 5,6,7,8-Tetrahydrofolate:NAD+ oxidoreductase (EC 1.5.1.3), encoded by this:HZT40_08735 or nmx:NMA510612_2476.
- NADP + Dihydrofolate ⇌ NADPH + H+ + Folate in the cytosol. Dihydrofolate:NADP+ oxidoreductase (EC 1.5.1.3), encoded by this:HZT40_08735 or nmx:NMA510612_2476.
- NADH + H+ + Dihydrofolate ⇌ NAD + Tetrahydrofolate in the cytosol. 5,6,7,8-Tetrahydrofolate:NAD+ oxidoreductase (EC 1.5.1.3), encoded by this:HZT40_08735 or nmx:NMA510612_2476.
- 10-Formyltetrahydrofolate + L-Methionyl-tRNA ⇌ N-Formylmethionyl-tRNA + H+ + Tetrahydrofolate in the cytosol. 10-Formyltetrahydrofolate:L-methionyl-tRNA N-formyltransferase (EC 2.1.2.9), encoded by srb:P148_SR1C001G0826 or exm:U719_10860 or ngo:NGO1870.
- ATP + Formate + Tetrahydrofolate ⇌ ADP + Phosphate + 10-Formyltetrahydrofolate in the cytosol. Formate--Tetrahydrofolate Ligase (EC 6.3.4.3), encoded by ngo:NGO0062.

Genes: ngo:NGO0929, ngo:NGO1406, age:AA314_08926, this:HZT40_08735, nmx:NMA510612_2476, srb:P148_SR1C001G0826, exm:U719_10860, ngo:NGO1870, ngo:NGO1999, ngk:NGK_0286, ngo:NGO1977, ngo:NGO0062